# Sulfur relay system - Allobosea sp. RAC05
KEGG pathway bos04122
Organism: Allobosea sp. RAC05 (Prokaryotes > Bacteria > Alphaproteobacteria > Allobosea)
Genes are placed on KEGG's reference pathway by orthology. The organism may not use every step.
Class: Genetic Information Processing > Folding, sorting and degradation

Interactions and regulation (reference wiring, genes placed by orthology)
Key: -> activation, -| inhibition, => induced expression, =| repressed expression, --- binding, -+- dissociation, ..> indirect effect, -/- lost interaction, ... state change.
BSY19_2646 [iscS] -> BSY19_2889 [TST]/BSY19_2948 [TST]
BSY19_2646 [iscS] -> BSY19_1447 [tusA]
moaD --- BSY19_574 [moeB]
moaD -> BSY19_3768 [MOCS2B]
BSY19_2646 [iscS] -> BSY19_574 [moeB]

Genes
BSY19_2646: beta-eliminating lyase family protein [K04487; EC 2.8.1.7]
BSY19_2889: rhodanese-like domain protein [K01011; EC 2.8.1.1, 2.8.1.2]
BSY19_2948: rhodanese-like domain protein [K01011; EC 2.8.1.1, 2.8.1.2]
BSY19_1447: sulfurtransferase TusA family protein [K04085; EC 2.8.1.-]
trmU (BSY19_3882): tRNA (5-methylaminomethyl-2-thiouridylate)-methyltransferase [K00566; EC 2.8.1.13]
BSY19_3768: moaE family protein [K03635; EC 2.8.1.12]
moaA (BSY19_1086): molybdenum cofactor biosynthesis protein A [K03639; EC 4.1.99.22]
moaA (BSY19_1923): molybdenum cofactor biosynthesis protein A [K03639; EC 4.1.99.22]
moaD (BSY19_3767): molybdopterin converting factor, subunit 1 [K03636]
BSY19_574: thiF family protein [K21029; EC 2.7.7.80]
moaC (BSY19_2555): molybdenum cofactor biosynthesis protein C [K03637; EC 4.6.1.17]
mog (BSY19_3586): molybdenum cofactor biosynthesis MOG [K03831; EC 2.7.7.75]
thiS (BSY19_2119): thiamine biosynthesis protein ThiS [K03154]
